One subsystem of . (ModelSEED/MicrobiomeNotebooks), a genome-scale metabolic model of Clostridium sp. ATCC 29733: 6 reactions and 5 genes.
The model file names no subsystems; reactions are grouped by the subsystem or pathway that their identifiers have in BiGG, VMH, KEGG or MetaCyc, so a group may be only a fragment of its pathway.

reaction | equation | compartment | EC | gene rule | PMID
ATP:pyridoxal 5'-phosphotransferase | ATP + Pyridoxal => ADP + Pyridoxal phosphate + H+ | cytosol | 2.7.1.35 | LBOGMJ_10130 | -
O-Phospho-4-hydroxy-L-threonine phospho-lyase (adding water) | H2O + 4-(Phosphonooxy)-threonine => Phosphate + 4-Hydroxy-L-threonine | cytosol | 4.2.3.1 | LBOGMJ_03610 | -
ATP:pyridoxine 5'-phosphotransferase | ATP + Pyridoxol => ADP + H+ + Pyridoxine phosphate | cytosol | 2.7.1.-, 2.7.1.35 | LBOGMJ_10130 | -
ATP:pyridoxal 5'-phosphotransferase | ATP + PM => ADP + H+ + Pyridoxamine phosphate | cytosol | 2.7.1.35 | LBOGMJ_10130 | -
Pyridoxal 5-phosphate synthase | L-Glutamine + Glyceraldehyde3-phosphate + D-Ribulose5-phosphate => 3 H2O + Phosphate + Pyridoxal phosphate + L-Glutamate + H+ | cytosol | - | LBOGMJ_02400 and LBOGMJ_02395 | -
O-Phospho-4-hydroxy-L-threonine:2-oxoglutarate aminotransferase | 2-Oxoglutarate + 4-(Phosphonooxy)-threonine <=> L-Glutamate + 2-Oxo-3-hydroxy-4-phosphobutanoate | cytosol | 2.6.1.52 | LBOGMJ_10365 | -

Genes: LBOGMJ_10130, LBOGMJ_03610, LBOGMJ_02400, LBOGMJ_02395, LBOGMJ_10365

Subsystem: Vitamin B6 metabolism